adenine and adenosine salvage III in an organism or community that the file does not name
Subsystem of bin_026 (David-Lee86/min-com-choc), a genome-scale metabolic model of an organism or community that the file does not name. It holds 4 reactions and 10 genes.

1. adenosine deaminase (ADENODEAMIN-RXN)
   adenosine + H2O + H+ => inosine + ammonium  (cytosol)
   Genes: (bin_026_contig363_1807_2130_-) or (bin_026_contig248_23864_24100_-) or (bin_026_contig248_23085_23840_-)

2. inosine:orthophosphate ribosyltransferase (INOPHOSPHOR-RXN)
   inosine + phosphate <=> hypoxanthine + α-D-ribose-1-phosphate  (cytosol)
   Genes: (bin_026_contig340_3691_3906_+) or (bin_026_contig340_3191_3370_+)

3. hypoxanthine phosphoribosyltransferase (HYPOXANPRIBOSYLTRAN-RXN)
   hypoxanthine + 5-phospho-α-D-ribose 1-diphosphate => IMP + diphosphate  (cytosol)
   Genes: (bin_026_contig5_1084_1209_-) or (bin_026_contig322_168_431_-) or (bin_026_contig322_2_175_-) or (bin_026_contig5_1211_1657_-) or (bin_026_contig196_6341_6697_-)

4. Adenosine:orthophosphate ribosyltransferase (ADENPHOSPHOR-RXN)
   adenosine + phosphate <=> adenine + α-D-ribose-1-phosphate  (cytosol)
   Genes: (bin_026_contig340_3691_3906_+) or (bin_026_contig340_3191_3370_+)

Genes: bin_026_contig363_1807_2130_-, bin_026_contig248_23864_24100_-, bin_026_contig248_23085_23840_-, bin_026_contig5_1084_1209_-, bin_026_contig322_168_431_-, bin_026_contig322_2_175_-, bin_026_contig5_1211_1657_-, bin_026_contig196_6341_6697_-, bin_026_contig340_3691_3906_+, bin_026_contig340_3191_3370_+